Primary amine metabolism in Salmonella enterica subsp enterica serovar Typhimurium str STm9
Subsystem of AGORA2 Salmonella enterica subsp enterica serovar Typhimurium str STm9, a genome-scale metabolic model of Salmonella enterica subsp enterica serovar Typhimurium str STm9, version 2.01. It holds 3 reactions and 4 genes.

- p-Hydroxyphenylethanolamine ⇌ (4-hydroxyphenyl)acetaldehyde + Ammonium in the cytosol. Octopamine hydro-lyase (deaminating), encoded by WP_001521492.1 or B577_RS38385.
- Flavin adenine dinucleotide oxidized + Water + trimethylamine → Flavin adenine dinucleotide reduced + proton + Trimethylamine N-oxide in the cytosol. NADH:trimethylamine-N-oxide oxidoreductase, irreversible, encoded by WP_000790665.1 or B577_RS46415.
- 2 proton + Nicotinamide adenine dinucleotide - reduced + Trimethylamine N-oxide → Water + Nicotinamide adenine dinucleotide + trimethylamine in the cytosol. NADH:trimethylamine-N-oxide oxidorductase, irreversible, encoded by B577_RS46415 or WP_000790665.1.